AGORA2 Enterobacter nov ERR2221289: Glutamate metabolism
Organism: Enterobacter nov ERR2221289
9 reactions and 14 genes.

1. glutamate racemase (GLUR), EC 5.1.1.3
   D-Glutamate <=> L-glutamate  (cytosol)
   Genes: ERR2221289.contigs.RAST.CDS.2725

2. 4-aminobutyrate transaminase (ABTAr), EC 2.6.1.19
   4-Aminobutanoate + 2-Oxoglutarate <=> L-glutamate + Succinic semialdehyde  (cytosol)
   Genes: ERR2221289.contigs.RAST.CDS.2579

3. Glutamine Synthetase (GLNS), EC 6.3.1.2
   ATP + L-glutamate + Ammonium => ADP + L-glutamine + proton + hydrogenphosphate  (cytosol)
   Genes: ERR2221289.contigs.RAST.CDS.821

4. glutaminase (GLUN), EC 1.4.1.13, 1.4.7.1, 3.5.1.2, 3.5.1.38, 4.3.3.6, 6.3.4.2, 6.3.5.2, 6.3.5.4, 6.3.5.5
   L-glutamine + Water => L-glutamate + Ammonium  (cytosol)
   Genes: ERR2221289.contigs.RAST.CDS.4767 or ERR2221289.contigs.RAST.CDS.2883

5. glutamate dehydrogenase (NAD) (GLUDxi), EC 1.4.1.4
   L-glutamate + Water + Nicotinamide adenine dinucleotide => 2-Oxoglutarate + proton + Nicotinamide adenine dinucleotide - reduced + Ammonium  (cytosol)
   Genes: ERR2221289.contigs.RAST.CDS.3592 or ERR2221289.contigs.RAST.CDS.6174

6. glutamate dehydrogenase (NADP) (GLUDy), EC 1.4.1.4
   L-glutamate + Water + Nicotinamide adenine dinucleotide phosphate <=> 2-Oxoglutarate + proton + Nicotinamide adenine dinucleotide phosphate - reduced + Ammonium  (cytosol)
   Genes: ERR2221289.contigs.RAST.CDS.6174 or ERR2221289.contigs.RAST.CDS.3592 or ERR2221289.contigs.RAST.CDS.3471

7. L-Glutamate:NADP+ oxidoreductase (transaminating) (GLUOX), EC 1.4.1.13
   2 L-glutamate + Nicotinamide adenine dinucleotide phosphate <=> 2-Oxoglutarate + L-glutamine + proton + Nicotinamide adenine dinucleotide phosphate - reduced  (cytosol)
   Genes: ERR2221289.contigs.RAST.CDS.5666 and (ERR2221289.contigs.RAST.CDS.4384 or ERR2221289.contigs.RAST.CDS.1788 or ERR2221289.contigs.RAST.CDS.5667)

8. 1-pyrroline-5-carboxylate dehydrogenase (P5CD), EC 1.5.1.12
   1-Pyrroline-5-carboxylate + 2 Water + Nicotinamide adenine dinucleotide => L-glutamate + proton + Nicotinamide adenine dinucleotide - reduced  (cytosol)
   Genes: ERR2221289.contigs.RAST.CDS.3727 or ERR2221289.contigs.RAST.CDS.3376

9. 1-pyrroline-5-carboxylate dehydrogenase (PUTA3), EC 1.5.1.12
   L-Glutamate 5-semialdehyde + Water + Nicotinamide adenine dinucleotide => L-glutamate + 2 proton + Nicotinamide adenine dinucleotide - reduced  (cytosol)
   Genes: ERR2221289.contigs.RAST.CDS.3727 or ERR2221289.contigs.RAST.CDS.3376

Genes: ERR2221289.contigs.RAST.CDS.2579, ERR2221289.contigs.RAST.CDS.821, ERR2221289.contigs.RAST.CDS.3592, ERR2221289.contigs.RAST.CDS.6174, ERR2221289.contigs.RAST.CDS.3471, ERR2221289.contigs.RAST.CDS.4767, ERR2221289.contigs.RAST.CDS.2883, ERR2221289.contigs.RAST.CDS.5666, ERR2221289.contigs.RAST.CDS.4384, ERR2221289.contigs.RAST.CDS.1788, ERR2221289.contigs.RAST.CDS.5667, ERR2221289.contigs.RAST.CDS.2725, ERR2221289.contigs.RAST.CDS.3727, ERR2221289.contigs.RAST.CDS.3376